One subsystem of CH8-bin.22 (IdunBurgos/Enrichment_cultures_GEM_analysis), a genome-scale metabolic model of an organism or community that the file does not name: 11 reactions and 8 genes.
The model file names no subsystems; reactions are grouped by the subsystem or pathway that their identifiers have in BiGG, VMH, KEGG or MetaCyc, so a group may be only a fragment of its pathway.

1. Alkaline phosphatase (Dihydroneopterin)
   2-Amino-4-hydroxy-6-(erythro-1,2,3-trihydroxypropyl)dihydropteridine triphosphate + 3 H2O → Dihydroneopterin + 2 H+ + 3 Phosphate  (cytosol)
   Genes: gene206

2. ATP:GTP 3'-diphosphotransferase, EC 2.7.6.5
   ATP + GTP → AMP + Guanosine 3'-diphosphate 5'-triphosphate + H+  (cytosol)
   Genes: gene830
   Rhea 22088, 22089; KEGG R00429; MetaNetX MNXR100457

3. 6-hydroxymethyl-dihydropterin pyrophosphokinase
   6-hydroxymethyl dihydropterin + ATP → 6-hydroxymethyl-dihydropterin pyrophosphate + AMP + H+  (cytosol)

4. Nucleotide phosphatase
   Nicotinate D-ribonucleoside + Phosphate ⇌ Nicotinate + Alpha-D-Ribose 1-phosphate + H+  (cytosol)

5. Pantothenate synthase
   Beta-Alanine + ATP + (R)-Pantoate → AMP + (R)-Pantothenate + Diphosphate + H+  (cytosol)
   Genes: gene902

6. Phosphopantothenate-cysteine ligase
   D-4'-Phosphopantothenate + CTP + L-Cysteine → N-((R)-4-Phosphopantothenoyl)-L-cysteine + CMP + Diphosphate + H+  (cytosol)
   Genes: gene1360

7. Riboflavin kinase
   ATP + Riboflavin C17H20N4O6 → ADP + FMN C17H19N4O9P + H+  (cytosol)
   Genes: gene216

8. FMN adenylyltransferase
   ATP + FMN C17H19N4O9P + H+ → FAD + Diphosphate  (cytosol)
   Genes: gene216

9. Superoxide dismutase
   2 Superoxide anion + 2 H+ → Hydrogen peroxide + O2  (cytosol)
   Genes: gene645

10. Hydrogen peroxide reductase (thioredoxin), EC 1.11.1.15, 1.11.1.16
   Hydrogen peroxide + Reduced thioredoxin → 2 H2O + Oxidized thioredoxin  (cytosol)
   Genes: gene1098 or gene575
   MetaNetX MNXR104815

11. O-succinylbenzoate-CoA ligase
   ATP + CoA + O-Succinylbenzoate → AMP + Diphosphate + O-Succinylbenzoyl-CoA  (cytosol)

Subsystem: Cofactor and Prosthetic Group Metabolism